A KEGG organism pathway
Organism: Mycobacterium intracellulare subsp. yongonense (Prokaryotes > Bacteria > Actinomycetota > Mycobacterium)
Projected from a reference pathway through KEGG orthologs, so not all of it need apply to this organism.

## Reaction sequence 1
1) D-Glucose 1-phosphate => dTDP-glucose. dTTP + D-Glucose 1-phosphate <=> Diphosphate + dTDP-glucose (R02328, EC 2.7.7.24). Catalysed by glucose-1-phosphate thymidylyltransferase: OEM_47370.
2) dTDP-glucose => dTDP-4-oxo-6-deoxy-D-glucose. dTDP-glucose <=> dTDP-4-oxo-6-deoxy-D-glucose + H2O (R06513, EC 4.2.1.46). Catalysed by dTDP-glucose 4,6-dehydratase: OEM_46630, OEM_43200.
3) dTDP-4-oxo-6-deoxy-D-glucose <=> dTDP-4-dehydro-beta-L-rhamnose (R06514, EC 5.1.3.13). Catalysed by dTDP-4-dehydrorhamnose 3,5-epimerase: OEM_10370, OEM_43210.
4) dTDP-4-dehydro-beta-L-rhamnose => dTDP-L-rhamnose. dTDP-L-rhamnose + NADP+ <=> dTDP-4-dehydro-beta-L-rhamnose + NADPH + H+ (R02777, EC 1.1.1.133). Catalysed by dTDP-4-dehydrorhamnose reductase: OEM_41150.

## Further reactions
  dTDP-6-deoxy-beta-L-talose <=> dTDP-L-rhamnose (R10279, EC 5.1.3.25). Catalysed by dTDP-L-rhamnose 4-epimerase: OEM_45160, OEM_30410.

Name of this pathway: Polyketide sugar unit biosynthesis - Mycobacterium intracellulare subsp. yongonense
KEGG pathway myo00523
Class: Metabolism > Metabolism of terpenoids and polyketides

## Modules complete in this genome
  dTDP-L-Rha biosynthesis, Glc-1P => dTDP-L-Rha (M00793)
